One subsystem of SRR9206191.asm1 (Gibbons-Lab/2021_microbiome_course_data), a genome-scale metabolic model of an organism or community that the file does not name: 3 reactions and 4 genes.
The model file names no subsystems; reactions are grouped by the subsystem or pathway that their identifiers have in BiGG, VMH, KEGG or MetaCyc, so a group may be only a fragment of its pathway.

1. FNRR3
   Oxidized ferredoxin + Hydrogen => Reduced ferredoxin + 2 H+  (cytosol)
   Genes: k141_21_28 or k141_93_141

2. NADH dehydrogenase (ubiquinone-8 & 3.5 protons), EC 1.6.5.3
   4.5 H+ [cytosol] + NADH [cytosol] + Ubiquinone-8 [cytosol] => 3.5 H+ [extracellular space] + NAD+ [cytosol] + Ubiquinol-8 [cytosol]
   Genes: k141_93_140 and k141_93_141 and k141_93_142

3. Succinyl-coA reductase (NADPH), EC 1.2.1.76
   H+ + NADPH + Succinyl-CoA <=> CoA + NADP+ + Succinic semialdehyde  (cytosol)

Subsystem: Oxidoreduction of electron transfer metabolites